Butanoate metabolism in Staphylococcus aureus subsp. aureus 6850
Subsystem of 1392476.3 (emmamglass/PATHGENN), a genome-scale metabolic model of Staphylococcus aureus subsp. aureus 6850. It holds 6 reactions and 5 genes.
The model file names no subsystems; reactions are grouped by the subsystem or pathway that their identifiers have in BiGG, VMH, KEGG or MetaCyc, so a group may be only a fragment of its pathway.
Identifiers like saue:RSAU_002049 are KEGG genes, often of other species, which seem to stand in for this genome's matching genes.

1. (S)-2-Hydroxy-2-Methyl-3-Oxobutanoate Carboxy-Lyase (rxn15383_c), EC 4.1.1.5
   (2S)-2-hydroxy-2-methyl-3-oxobutanoate + H+ -> (-)-acetoin + CO2  (cytosol)
   Genes: saue:RSAU_002049 or sau:SA2394

2. (R)-Acetoin:NAD+ oxidoreductase (rxn15373_c), EC 1.1.1.303
   NAD + (-)-acetoin <-> NADH + H+ + DTYL  (cytosol)
   Genes: sau:SA0122

3. Acetoin:NAD+ oxidoreductase (rxn01685_c), EC 1.1.1.-, 1.1.1.304, 1.1.1.5
   ACTN + NAD <-> DTYL + NADH + H+  (cytosol)
   Genes: saue:RSAU_002310 or sau:SA0122

4. (S,S)-Butane-2,3-diol:NAD+ oxidoreductase (rxn01686_c), EC 1.1.1.76
   (S,S)-2,3-Butanediol + NAD <-> NADH + H+ + ACTN  (cytosol)
   Genes: saue:RSAU_002310 or sau:SA0122

5. (R,R)-Butane-2,3-diol:NAD+ oxidoreductase (rxn02112_c), EC 1.1.1.4
   BDOH + NAD <-> NADH + H+ + ACTN  (cytosol)
   Genes: sau:SA0122

6. butanal dehydrogenase (rxn34627_c), EC 1.2.1.10, 1.2.1.57, 1.2.1.87
   Butanal + NAD + CoA <-> NADH + H+ + Butyryl-CoA  (cytosol)
   Genes: saue:RSAU_000102

Genes: saue:RSAU_002049, sau:SA2394, saue:RSAU_002310, sau:SA0122, saue:RSAU_000102